Path2Models BMID000000140603: Bisphenol degradation
Organism: Synechococcus sp. (strain WH7803)
4 reactions and 1 gene.
The model assigns no subsystems; reactions are grouped by the KEGG pathway of their KEGG reaction, so a group may be only a fragment of its pathway. Arrows are two-way because the pipeline did not curate directions.

- H2O + 1,2-bis(4-hydroxyphenyl)propan-2-ol + NAD(+) ⇌ H(+) + NADH(2-) + bisphenol A + dioxygen in the intracellular. R06883 (EC 1.14.-.-), encoded by SynWH7803_1006. KEGG R06883.
- H2O + 2,3-Bis(4-hydroxyphenyl)-1,2-propanediol + NAD(+) ⇌ H(+) + NADH(2-) + 2,2-bis(4-hydroxyphenyl)-1-propanol + dioxygen in the intracellular. R06888 (EC 1.14.-.-), encoded by SynWH7803_1006. KEGG R06888.
- Bis(4-hydroxyphenyl)methane ⇌ Bis(4-hydroxyphenyl)methanol in the intracellular. R09102 (EC 1.14.-.-), encoded by SynWH7803_1006. KEGG R09102.
- 4,4'-Dihydroxybenzophenone ⇌ 4-Hydroxyphenyl-4-hydroxybenzoate in the intracellular. R09104 (EC 1.14.-.-), encoded by SynWH7803_1006. KEGG R09104.